Fatty acid biosynthesis in an organism or community that the file does not name
Subsystem of iCTH775 (maranasgroup/iCTH669), a genome-scale metabolic model of an organism or community that the file does not name. It holds 6 reactions and 9 genes.
The model file names no subsystems; reactions are grouped by the subsystem or pathway that their identifiers have in BiGG, VMH, KEGG or MetaCyc, so a group may be only a fragment of its pathway.

1. 3-hydroxyacyl-[acyl-carrier-protein] dehydratase (n-C4:0) (3HAD40_1), EC 4.2.1.58
   R 3 Hydroxybutanoyl acyl carrier protein c <=> But 2 enoyl acyl carrier protein c + H2O_c  (cytosol)
   Genes: CLO1313_RS01090_CDS_1 [CLO1313_RS01090]
   KEGG R04428; MetaNetX MNXR7646

2. hexadecanoyl-[acyl-carrier protein] hydrolase (HDHL), EC 2.3.1.85, 3.1.2.14
   H2O_c + hexadecanoyl acp c => acyl carrier protein (ACP) + H plus c + Palmitate_c  (cytosol)
   KEGG R01706

3. Hexadecanoyl-[acyl-carrier protein]:malonyl-CoA C-acyltransferase(decarboxylating, oxoacyl- and enoyl-reducing) (HACPMCACT), EC 1.3.1.9, 2.3.1.86
   hexadecanoyl acp c + NAD_c <=> H plus c + NADH_c + 2E Hexadecenoyl acp c  (cytosol)
   Genes: CLO1313_RS03725_CDS_1 [CLO1313_RS03725]
   KEGG R04969; MetaNetX MNXR1835

4. fatty acid synthase (FASOXST), EC 2.3.1.41, 2.3.1.179, 2.3.1.-
   H plus c + hexadecanoyl acp c + Malonyl acyl carrierprotein c => 3 Oxostearoyl acp c + acyl carrier protein (ACP) + CO2_c  (cytosol)
   Genes: CLO1313_RS06525_CDS_1 [CLO1313_RS06525] or CLO1313_RS10625_CDS_1 [CLO1313_RS10625] or CLO1313_RS06505_CDS_1 [CLO1313_RS06505] or CLO1313_RS10640_CDS_1 [CLO1313_RS10640] or CLO1313_RS10650_CDS_1 [CLO1313_RS10650]
   KEGG R07762; MetaNetX MNXR36453

5. 3-oxoacyl-[acyl-carrier protein] reductase (3OAR18B), EC 1.1.1.100
   3 Oxostearoyl acp c + H plus c + NADPH_c <=> R 3 Hydroxyoctadecanoyl acyl carrierprotein c + NADP_c  (cytosol)
   Genes: CLO1313_RS06515_CDS_1 [CLO1313_RS06515] or CLO1313_RS11540_CDS_1 [CLO1313_RS11540]
   KEGG R07763; MetaNetX MNXR192

6. fatty acid synthase octadecanoylACP (FASOD), EC 1.3.1.-
   H plus c + NADH_c + trans octadec 2 enoyl acyl carrier protein c <=> NAD_c + Stearoyl acyl carrier protein c  (cytosol)
   Genes: CLO1313_RS03725_CDS_1 [CLO1313_RS03725]
   KEGG R07765; MetaNetX MNXR1839

Genes: CLO1313_RS01090_CDS_1, CLO1313_RS03725_CDS_1, CLO1313_RS06525_CDS_1, CLO1313_RS10625_CDS_1, CLO1313_RS06505_CDS_1, CLO1313_RS10640_CDS_1, CLO1313_RS10650_CDS_1, CLO1313_RS06515_CDS_1, CLO1313_RS11540_CDS_1